Path2Models BMID000000141263: Methane metabolism
Organism: Yersinia pestis (strain D182038)
28 reactions and 43 genes.
The model assigns no subsystems; reactions are grouped by the KEGG pathway of their KEGG reaction, so a group may be only a fragment of its pathway. Arrows are two-way because the pipeline did not curate directions.

- D-fructofuranose 1,6-bisphosphate(4-) <-> D-glyceraldehyde 3-phosphate + glycerone phosphate in the intracellular. D-fructose-1,6-bisphosphate D-glyceraldehyde-3-phosphate-lyase (glycerone-phosphate-forming) (EC 4.1.2.13), encoded by YPD8_0756 or YPD8_3485.
- H(+) + ADP + glycerone phosphate <-> ATP + glycerone in the intracellular. ATP:glycerone phosphotransferase (EC 2.7.1.29), encoded by YPD8_2932 or YPD8_2933.
- H(+) + D-fructofuranose 1,6-bisphosphate(4-) + ADP <-> ATP + beta-D-fructofuranose 6-phosphate(2-) in the intracellular. ATP:D-fructose-6-phosphate 1-phosphotransferase (EC 2.7.1.11), encoded by YPD8_0074 or YPD8_0085 or YPD8_3093.
- H2O + D-fructofuranose 1,6-bisphosphate(4-) <-> beta-D-fructofuranose 6-phosphate(2-) + phosphate in the intracellular. D-Fructose-1,6-bisphosphate 1-phosphohydrolase (EC 3.1.3.11), encoded by YPD8_0085 or YPD8_3093 or YPD8_0074.
- 2-oxoglutarate + O-phospho-L-serine <-> 3-phospho-hydroxypyruvate + L-glutamate in the intracellular. 3-Phosphoserine:2-oxoglutarate aminotransferase (EC 2.6.1.52), encoded by YPD8_0913.
- H(+) + NADH(2-) + 3-phospho-hydroxypyruvate <-> 3-phospho-D-glycerate + NAD(+) in the intracellular. 3-Phospho-D-glycerate:NAD+ 2-oxidoreductase (EC 1.1.1.95), encoded by YPD8_0762 or YPD8_1007.
- 3-phospho-D-glycerate <-> 2-phospho-D-glycerate in the intracellular. 2-Phospho-D-glycerate 2,3-phosphomutase (EC 5.4.2.1, 5.4.2.4), encoded by YPD8_0062 or YPD8_0395 or YPD8_1141.
- H2O + phosphoenolpyruvate <-> 2-phospho-D-glycerate in the intracellular. 2-phospho-D-glycerate hydro-lyase (phosphoenolpyruvate-forming) (EC 4.2.1.11), encoded by YPD8_2958.
- H(+) + NADH(2-) + oxaloacetate <-> NAD(+) + (S)-malate in the intracellular. (S)-malate:NAD+ oxidoreductase (EC 1.1.1.299, 1.1.1.37, 1.1.1.38), encoded by YPD8_3090.
- H(+) + NADH(2-) + 3-hydroxypyruvate <-> D-glycerate + NAD(+) in the intracellular. D-Glycerate:NAD+ 2-oxidoreductase (EC 1.1.1.26, 1.1.1.29, 1.1.1.79, 1.1.1.81), encoded by YPD8_2170.
- formate + NAD(+) <-> NADH(2-) + CO(2) in the intracellular. Formate:NAD+ oxidoreductase (EC 1.2.1.2), encoded by YPD8_0300 or YPD8_3576 or YPD8_3577 or YPD8_3578 or YPD8_3579.
- H(+) + oxaloacetate + phosphate <-> CO(2) + H2O + phosphoenolpyruvate in the intracellular. phosphate:oxaloacetate carboxy-lyase (adding phosphate;phosphoenolpyruvate-forming) (EC 4.1.1.31), encoded by YPD8_3463 or YPD8_0125.
- H(+) + CO(2) + reduced ferredoxin + acetyl-CoA(4-) <-> CoA + oxidized ferredoxin + pyruvate in the intracellular. pyruvate:ferredoxin 2-oxidoreductase (CoA-acetylating) (EC 1.2.7.-, 1.2.7.1), encoded by YPD8_0919 or YPD8_3001 or YPD8_3002 or YPD8_3003 or YPD8_3453 or YPD8_1434.
- H2O + pyruvate + ATP <-> 2 H(+) + AMP + phosphoenolpyruvate + phosphate in the intracellular. ATP:pyruvate,water phosphotransferase (EC 2.7.9.2), encoded by YPD8_1502 or YPD8_1488 or YPD8_1726.
- formate + NADP(+) <-> CO(2) + NADPH in the intracellular. formate:NADP+ oxidoreductase (EC 1.2.1.2, 1.2.1.43), encoded by YPD8_0300 or YPD8_3576 or YPD8_3577 or YPD8_3578 or YPD8_3579.
- H(+) + NADH(2-) + S-formylglutathionate(1-) <-> S-(hydroxymethyl)glutathione(1-) + NAD(+) in the intracellular. S-(hydroxymethyl)glutathione dehydrogenase (EC 1.-.-.-, 1.1.1.284), encoded by YPD8_1613.
- H(+) + NADH(2-) + formaldehyde <-> methanol + NAD(+) in the intracellular. methanol:NAD+ oxidoreductase (EC 1.1.1.244), encoded by YPD8_1074 or YPD8_2907.
- hydrogen peroxide + formaldehyde <-> methanol + dioxygen in the intracellular. Methanol:oxygen oxidereductase (EC 1.1.3.13), encoded by YPD8_1074 or YPD8_2907.
- 2 H(+) + 2 ferrocytochrome c + formaldehyde <-> methanol + 2 ferricytochrome c in the intracellular. methanol:ferricytochrome-c oxidoreductase (EC 1.1.2.7), encoded by YPD8_1074 or YPD8_2907.
- H2O + O-phospho-L-serine <-> L-serine + phosphate in the intracellular. O-phospho-L-serine phosphohydrolase (EC 3.1.3.2, 3.1.3.26, 3.1.3.3, 3.1.3.8), encoded by YPD8_0382.
- (6R)-5,10-methylenetetrahydrofolate + H2O + glycine <-> L-serine + (6S)-5,6,7,8-tetrahydrofolate in the intracellular. 5,10-Methylenetetrahydrofolate:glycine hydroxymethyltransferase (EC 2.1.2.1), encoded by YPD8_2404 or YPD8_0769.
- H2O + glycine + 5,10-methylenetetrahydromethanopterin(3-) <-> L-serine + 5,6,7,8-tetrahydromethanopterin(3-) in the intracellular. 5,10-methylenetetrahydromethanopterin:glycine hydroxymethyltransferase (EC 2.1.2.-, 2.1.2.1), encoded by YPD8_2404.
- H2O + 5,10-methylenetetrahydromethanopterin(3-) <-> formaldehyde + 5,6,7,8-tetrahydromethanopterin(3-) in the intracellular. R08058 (EC 4.3.-.-), encoded by YPD8_2236.
- L-serine + glyoxylate <-> glycine + 3-hydroxypyruvate in the intracellular. L-Serine:glyoxylate aminotransferase (EC 2.6.1.45), encoded by YPD8_2404.
- CoA + acetyl phosphate(2-) <-> acetyl-CoA(4-) + phosphate in the intracellular. acetyl-CoA:phosphate acetyltransferase (EC 2.3.1.8), encoded by YPD8_2142.
- diphosphate(3-) + AMP + acetyl-CoA(4-) <-> CoA + acetate + ATP in the intracellular. Acetate:CoA ligase (AMP-forming) (EC 6.2.1.1), encoded by YPD8_0225.
- acetyl phosphate(2-) + ADP <-> acetate + ATP in the intracellular. ATP:acetate phosphotransferase (EC 2.7.2.1, 2.7.2.15), encoded by YPD8_2143.
- H2O + S-formylglutathionate(1-) <-> H(+) + formate + glutathione in the intracellular. S-Formylglutathione hydrolase (EC 3.1.2.12), encoded by YPD8_1614.